SRR9222102.asm1 (Gibbons-Lab/2021_microbiome_course_data): Reactions with no subsystem
Organism: an organism or community that the file does not name
31 reactions and 14 genes.

- ATP + Ammonia + UTP => ADP + CTP + H+ + Phosphate in the cytosol. CTP synthase (NH3), encoded by k141_72_119.
- 0.000223 10-Formyltetrahydrofolate + 0.513689 L-Alanine + 0.000223 S-Adenosyl-L-methionine + 0.295792 L-Arginine + 0.241055 L-Asparagine + 0.241055 L-Aspartate + 54.1248 ATP + 0.005205 Calcium + 0.005205 Chloride + 0.000576 CoA + 0.0001 Co2+ + 0.133508 CTP + 0.000709 Copper + 0.09158 L-Cysteine + 0.026166 DATP + 0.027017 DCTP + 0.027017 DGTP + 0.026166 DTTP + 0.000223 FAD + 0.006715 Fe2+ + 0.007808 Iron (Fe3+) + 0.26316 L-Glutamine + 0.26316 L-Glutamate + 0.612638 Glycine + 0.215096 GTP + 48.6015 H2O + 0.094738 L-Histidine + 0.290529 L-Isoleucine + 0.195193 Potassium + 0.450531 L-Leucine + 0.343161 L-Lysine + 0.153686 L-Methionine + 0.008675 Magnesium + 0.000223 5,10-Methylenetetrahydrofolate + 0.000691 Manganese + 0.0001 Menaquinol 8 + 0.001831 NAD+ + 0.000447 NADP+ + 0.185265 L-Phenylalanine + 0.221055 L-Proline + 0.000223 Pyridoxal 5'-phosphate + 0.000223 Riboflavin C17H20N4O6 + 0.215792 L-Serine + 0.004338 Sulfate + 0.000223 5,6,7,8-Tetrahydrofolate + 0.000223 Thiamine diphosphate + 0.253687 L-Threonine + 0.056843 L-Tryptophan + 0.137896 L-Tyrosine + 0.1 Undecaprenyl-diphospho-N-acetylmuramoyl-(N-acetylglucosamine)-L-ala-D-glu-meso-2,6-diaminopimeloyl-D-ala-D-ala + 0.144104 UTP + 0.423162 L-Valine + 0.000341 Zinc => 53.95 ADP + 53.95 H+ + 53.9457 Phosphate + 0.773903 Diphosphate in the cytosol. Biomass reaction, no gene assigned.
- L-Cysteine + H+ + NADPH => L-Alanine + Hydrogen sulfide + NADP+ in the cytosol. Cysteine lyase (nadph), encoded by k141_72_309. MetaNetX MNXR97005.
- 2 5 Diamino 6 hydroxy 4 5 phosphoribosylamino pyrimidine + H2O => 5-Amino-6-(5'-phosphoribosylamino)uracil + Ammonia in the cytosol. Diaminohydroxyphosphoribosylaminopyrimidine deaminase, encoded by k141_85_53.
- ATP + L-Glutamate + Ammonia => ADP + L-Glutamine + Phosphate in the cytosol. Glutamine synthetase, encoded by k141_37_109.
- ATP + L-Glutamate + TRNA (Glu) => AMP + L-Glutamyl-tRNA(Glu) + Diphosphate in the cytosol. Glutamyl tRNA synthetase, encoded by k141_52_11.
- Glutaredoxin (oxidized) + 2 Reduced glutathione => Glutaredoxin (reduced) + Oxidized glutathione in the cytosol. Glutaredoxin reductase (EC 1.8.4.2), no gene assigned. MetaNetX MNXR100431.
- L-Histidinol + NAD+ => 2 H+ + L-Histidinal + NADH in the cytosol. Histidinol dehydrogenase, encoded by k141_52_101.
- H2O + L-Histidinal + NAD+ => H+ + L-Histidine + NADH in the cytosol. Histidinal dehydrogenase, encoded by k141_52_101.
- H2O + 4 Porphobilinogen => 4 H+ + Hydroxymethylbilane + 4 Ammonia in the cytosol. Hydroxymethylbilane synthase, encoded by k141_61_17.
- 2-C-methyl-D-erythritol 2,4-cyclodiphosphate + 2 Reduced ferredoxin + H+ => 2 Oxidized ferredoxin + 1-hydroxy-2-methyl-2-(E)-butenyl 4-diphosphate + H2O in the cytosol. 2C-methyl-D-erythritol 2,4 cyclodiphosphate dehydratase (FRDX), encoded by k141_72_151.
- Hydrogen peroxide + H+ + NADH => 2 H2O + NAD+ in the cytosol. NADH peroxidase (EC 1.11.1.1), encoded by k141_59_29. Rhea 18509, 18510; KEGG R00090; MetaNetX MNXR101879.
- H+ + NADH + O2 => Hydrogen peroxide + NAD+ in the cytosol. NADH oxidase (EC 1.6.3.1, 1.6.3.3), encoded by k141_2_82 and k141_2_83. Rhea 11264, 11265; KEGG R07171; MetaNetX MNXR102010.
- H+ + O-Succinylbenzoyl-CoA => 1,4-Dihydroxy-2-naphthoyl-CoA + H2O in the cytosol. Naphthoate synthase a, no gene assigned.
- 1,4-Dihydroxy-2-naphthoyl-CoA + H2O => CoA + 1,4-Dihydroxy-2-naphthoate + H+ in the cytosol. Naphthoate synthase b, no gene assigned.
- 1,4-Dihydroxy-2-naphthoate + NAD+ + All-trans-Octaprenyl diphosphate => 2-Demethylmenaquinone 8 + CO2 + NADH + Diphosphate in the cytosol. 1 4 dihydroxy 2 naphthoate octaprenyltransferase, no gene assigned.
- ATP + CoA + Phenylacetic acid => AMP + Phenylacetyl-CoA + Diphosphate in the cytosol. Phenylacetate---CoA ligase, no gene assigned.
- 2-(alpha-Hydroxyethyl)thiamine diphosphate <=> Acetaldehyde + Thiamine diphosphate in the cytosol. PDC, no gene assigned.
- 2 H+ + Pyruvate + Thiamine diphosphate => 2-(alpha-Hydroxyethyl)thiamine diphosphate + CO2 in the cytosol. Pyruvate acetaldehydetransferase (decarboxylating), encoded by k141_72_413.
- 2-(alpha-Hydroxyethyl)thiamine diphosphate + 2-Oxobutanoate => (S)-2-Aceto-2-hydroxybutanoate + H+ + Thiamine diphosphate in the cytosol. 2-aceto-2-hydroxybutanoate synthase, encoded by k141_72_413.
- 2-(alpha-Hydroxyethyl)thiamine diphosphate + Pyruvate => (S)-2-Acetolactate + H+ + Thiamine diphosphate in the cytosol. Acetolactate synthase, encoded by k141_72_413.
- L-Threonine => 2-Oxobutanoate + H+ + Ammonia in the cytosol. L-threonine deaminase, encoded by k141_62_6.
- 4-Methyl-2-oxopentanoate + L-Tyrosine <=> 3-(4-Hydroxyphenyl)pyruvate + L-Leucine in the cytosol. Aromatic amino acid aminotransferase tyrosine, encoded by k141_85_88.
- (S)-3-Methyl-2-oxopentanoate + L-Tyrosine <=> 3-(4-Hydroxyphenyl)pyruvate + L-Isoleucine in the cytosol. Aromatic amino acid aminotransferase tyrosine, encoded by k141_85_88.
- Phenylpyruvate + L-Tyrosine <=> 3-(4-Hydroxyphenyl)pyruvate + L-Phenylalanine in the cytosol. Aromatic amino acid aminotransferase tyrosine, encoded by k141_85_88.
- Indolepyruvate + L-Tyrosine <=> 3-(4-Hydroxyphenyl)pyruvate + L-Tryptophan in the cytosol. Aromatic amino acid aminotransferase tyrosine, encoded by k141_85_88.
- Indolepyruvate + L-Phenylalanine <=> Phenylpyruvate + L-Tryptophan in the cytosol. Aromatic amino acid aminotransferase phenylalanine, encoded by k141_85_88.
- 4-Methyl-2-oxopentanoate + L-Phenylalanine <=> L-Leucine + Phenylpyruvate in the cytosol. Aromatic amino acid aminotransferase phenylalanine, encoded by k141_85_88.
- 4-Methyl-2-oxopentanoate + L-Tryptophan <=> Indolepyruvate + L-Leucine in the cytosol. Aromatic amino acid aminotransferase tryptophan, encoded by k141_85_88.
- (S)-3-Methyl-2-oxopentanoate + L-Tryptophan <=> L-Isoleucine + Indolepyruvate in the cytosol. Aromatic amino acid aminotransferase tryptophan, encoded by k141_85_88.
- (S)-3-Methyl-2-oxopentanoate + L-Phenylalanine <=> L-Isoleucine + Phenylpyruvate in the cytosol. Aromatic amino acid aminotransferase phenylalanine, encoded by k141_85_88.

Genes: k141_72_413, k141_72_119, k141_72_309, k141_85_53, k141_37_109, k141_52_11, k141_52_101, k141_61_17, k141_72_151, k141_59_29, k141_2_82, k141_2_83, k141_62_6, k141_85_88